De Novo Triacylglycerol Biosynthesis TG(18:3(6Z,9Z,12Z)/22:5(4Z,7Z,10Z,13Z,16Z)/20:4(5Z,8Z,11Z,14Z)) (SMP0024645, PW025520)

Organism: Homo sapiens
Category: Metabolite Pathway / Metabolic

Summary
A triglyceride (TG, triacylglycerol, TAG, or triacylglyceride) is an ester derived from glycerol and three fatty acids. Triglycerides are the main constituents of body fat in humans and other animals, as well as vegetable fat. They are also present in the blood to enable the bidirectional transference of adipose fat and blood glucose from the liver, and are a major component of human skin oils. (Wikipedia) De novo biosynthesis of triglycerides is also known as the phosphatidic acid pathway, and it is mainly associated with the liver and adipose tissue. All membrane-localized enzymes are coloured dark green in the image. First, dihydroxyacetone phosphate (or glycerone phosphate) from glycolysis is used by the cytosolic enzyme glycerol-3-phosphate dehydrogenase [NAD(+)] to synthesize sn-glycerol 3-phosphate. Second, the mitochondrial outer membrane enzyme glycerol-3-phosphate acyltransferase esterifies an acyl-group to the sn-1 position of sn-glycerol 3-phosphate to form 1-acyl-sn-glycerol 3-phosphate (lysophosphatidic acid or LPA). The next three steps are localized to the endoplasmic reticulum membrane. The enzyme 1-acyl-sn-glycerol-3-phosphate acyltransferase converts LPA into phosphatidic acid (1,2-diacyl-sn-glycerol 3-phosphate) by esterifying an acyl-group to the sn-2 position of the glycerol backbone. Next, magnesium-dependent phosphatidate phosphatase catalyzes the conversion of phosphatidic acid into diacylglycerol. Last, the enzyme diacylglycerol O-acyltransferase synthesizes triacylglycerol from diacylglycerol and a fatty acyl-CoA.

Proteins
Glycerol-3-phosphate acyltransferase 1, mitochondrial (GPAM, Q9HCL2); Glycerol-3-phosphate dehydrogenase [NAD(+)], cytoplasmic (GPD1, P21695); 1-acyl-sn-glycerol-3-phosphate acyltransferase alpha (AGPAT1, Q99943); Diacylglycerol O-acyltransferase 1 (DGAT1, O75907); Phosphatidate phosphatase LPIN1 (LPIN1, Q14693)

Metabolites
Arachidonyl-CoA; Coenzyme A; DG(18:3(6Z,9Z,12Z)/22:5(4Z,7Z,10Z,13Z,16Z)/0:0); Dihydroxyacetone phosphate; Glycerol 3-phosphate; Hydrogen Ion; LPA(18:3(6Z,9Z,12Z)/0:0); NAD; NADH; Osbondoyl-CoA; PA(18:3(6Z,9Z,12Z)/22:5(4Z,7Z,10Z,13Z,16Z)); Phosphate; TG(18:3(6Z,9Z,12Z)/22:5(4Z,7Z,10Z,13Z,16Z)/20:4(5Z,8Z,11Z,14Z)); Water; gamma-Linolenoyl-CoA

Reactions
1. NADH + Dihydroxyacetone phosphate + Hydrogen Ion => NAD + Glycerol 3-phosphate; catalysed by Glycerol-3-phosphate dehydrogenase [NAD(+)], cytoplasmic (GPD1)
2. gamma-Linolenoyl-CoA + Glycerol 3-phosphate => Coenzyme A + LPA(18:3(6Z,9Z,12Z)/0:0); catalysed by Glycerol-3-phosphate acyltransferase 1, mitochondrial (GPAM)
3. Osbondoyl-CoA + LPA(18:3(6Z,9Z,12Z)/0:0) => Coenzyme A + PA(18:3(6Z,9Z,12Z)/22:5(4Z,7Z,10Z,13Z,16Z)); catalysed by 1-acyl-sn-glycerol-3-phosphate acyltransferase alpha (AGPAT1)
4. Water + PA(18:3(6Z,9Z,12Z)/22:5(4Z,7Z,10Z,13Z,16Z)) => DG(18:3(6Z,9Z,12Z)/22:5(4Z,7Z,10Z,13Z,16Z)/0:0) + Phosphate; catalysed by Phosphatidate phosphatase LPIN1 (LPIN1)
5. DG(18:3(6Z,9Z,12Z)/22:5(4Z,7Z,10Z,13Z,16Z)/0:0) + Arachidonyl-CoA => Coenzyme A + TG(18:3(6Z,9Z,12Z)/22:5(4Z,7Z,10Z,13Z,16Z)/20:4(5Z,8Z,11Z,14Z)); catalysed by Diacylglycerol O-acyltransferase 1 (DGAT1)

Linked pathways
Glycolysis via Dihydroxyacetone phosphate

References
PMID 18238778, PMID 21873652, PMID 16214399, PMID 8944226, PMID 24549054, PMID 7772607, PMID 14702039, PMID 17974005